One subsystem of Phaeodactylum tricornutum CCAP 1055_GCF_000150955.2.seed (wupeng1998/PEAR), a genome-scale metabolic model of Phaeodactylum tricornutum: 18 reactions and 1 gene.
The model file names no subsystems; reactions are grouped by the subsystem or pathway that their identifiers have in BiGG, VMH, KEGG or MetaCyc, so a group may be only a fragment of its pathway.

1. (R)-3-Hydroxytetradecanoly-[acyl-carrier-protein]:UDP-N-acetyl-glucosamine 3-O-(3-hydroxytetradecanoyl)transferase, EC 2.3.1.129
   UDP-N-acetylglucosamine + H+ + HMA -> UDP-3-O-(beta-hydroxymyristoyl)-N-acetylglucosamine + ACP  (cytosol)
   Genes: XP_002177573.1

2. UDP-3-O-[(3R)-3-hydroxymyristoyl]-N-acetylglucosamine amidohydrolase, EC 3.5.1.108
   H2O + UDP-3-O-(beta-hydroxymyristoyl)-N-acetylglucosamine -> Acetate + UDP-3-O-(beta-hydroxymyristoyl)-D-glucosamine  (cytosol)

3. (3R)-3-hydroxymyristoyl-[acyl-carrier protein]:UDP-3-O-[(3R)-3-hydroxymyristoyl]-alpha-D-glucosamine N-acetyltransferase, EC 2.3.1.191
   UDP-3-O-(beta-hydroxymyristoyl)-D-glucosamine + HMA -> UDP-2,3-bis(3-hydroxytetradecanoyl)glucosamine + ACP  (cytosol)

4. UDP-2,3-bis(3-hydroxytetradecanoyl)glucosamine:2,3-bis-(3-hydroxytetradecanoyl)-alpha-D-glucosaminyl-1-phosphate 2,3-bis(3-hydroxytetradecanoyl)-glucosaminyltransferase, EC 2.4.1.182
   UDP-2,3-bis(3-hydroxytetradecanoyl)glucosamine + Lipid X -> UDP + Lipid A disaccharide  (cytosol)

5. ATP:2,3,2',3'-tetrakis(3-hydroxytetradecanoyl)-D-glucosaminyl-beta-D-1,6-glucosaminyl-alpha-phosphate 4-O'-phosphotransferase, EC 2.7.1.130
   Lipid A disaccharide + ATP -> Lipid IV(A) + ADP + H+  (cytosol)

6. CMP-3-deoxy-D-manno-oct-2-ulosonate:lipid IVA 3-deoxy-D-manno-oct-2-ulosonate transferase, EC 2.4.99.12
   CMP-KDO + Lipid IV(A) -> CMP + H+ + KDO-lipid IV(A)  (cytosol)

7. CMP-3-deoxy-D-manno-oct-2-ulosonate:(KDO)-lipid IVA 3-deoxy-D-manno-oct-2-ulosonate transferase, EC 2.4.99.13
   KDO-lipid IV(A) + CMP-KDO -> CMP + H+ + kdo2-lipid iva  (cytosol)

8. Endotoxin Synthesis (lauroyl transferase), EC 2.3.1.-, 2.3.1.241
   kdo2-lipid iva + Dodecanoyl-ACP -> Lauroyl-KDO2-lipid IV(A) + ACP  (cytosol)

9. Endotoxin Synthesis (myristoyl transferase), EC 2.3.1.-
   Lauroyl-KDO2-lipid IV(A) + Myristoyl-ACP -> kdo2-lipid a + ACP  (cytosol)

10. UDP-2,3-bis[(3R)-3-hydroxymyristoyl]-alpha-D-glucosamine 2,3-bis[(3R)-3-hydroxymyristoyl]-beta-D-glucosaminyl 1-phosphate phosphohydrolase, EC 3.6.1.54
   H2O + UDP-2,3-bis(3-hydroxytetradecanoyl)glucosamine -> 2 H+ + UMP + Lipid X  (cytosol)

11. phosphoenolpyruvate:D-arabinose-5-phosphate C-(1-carboxyvinyl)transferase (phosphate-hydrolysing, 2-carboxy-2-oxoethyl-forming), EC 2.5.1.55, 4.1.2.16
   H2O + Phosphoenolpyruvate + D-Arabinose5-phosphate -> 3-Deoxy-D-manno-octulosonate8-phosphate + Phosphate  (cytosol)

12. 3-Deoxy-D-manno-octulosonate-8-phosphate 8-phosphohydrolase, EC 3.1.3.45
   H2O + 3-Deoxy-D-manno-octulosonate8-phosphate -> KDO + Phosphate  (cytosol)

13. CTP:3-deoxy-D-manno-octulosonate cytidylyltransferase, EC 2.7.7.38
   CTP + KDO -> PPi + H+ + CMP-KDO  (cytosol)

14. D-glycero-beta-D-manno-heptose-7-phosphate aldose-ketose-isomerase, EC 5.3.1.28
   Sedoheptulose7-phosphate -> D-Glycero-D-manno-heptose7-phosphate  (cytosol)

15. ATP:D-glycero-beta-D-manno-heptose 7-phosphate 1-phosphotransferase, EC 2.7.1.167
   D-Glycero-D-manno-heptose7-phosphate + ATP -> D-Glycero-D-manno-heptose1-7-bisphosphate + ADP + H+  (cytosol)

16. D-glycero-beta-D-manno-heptose 1,7-bisphosphate 7-phosphohydrolase, EC 3.1.3.82
   H2O + D-Glycero-D-manno-heptose1-7-bisphosphate -> D-Glycero-D-manno-heptose1-phosphate + Phosphate  (cytosol)

17. ATP:D-glycero-beta-D-manno-heptose 1-phosphate adenylyltransferase, EC 2.7.7.70
   ATP + D-Glycero-D-manno-heptose1-phosphate -> ADP-D-glycero-D-manno-heptose + PPi  (cytosol)

18. ADP-D-glycero-D-manno-heptose 6-epimerase, EC 5.1.3.20
   ADP-D-glycero-D-manno-heptose -> ADP-L-glycero-D-manno-heptose  (cytosol)

Subsystem: Lipopolysaccharide biosynthesis